One subsystem of Escherichia coli str. K-12 substr. MG1655 (brsynth/rpExtractSink), a genome-scale metabolic model of Escherichia coli K-12: 3 reactions and 3 genes.
The model file names no subsystems; reactions are grouped by the subsystem or pathway that their identifiers have in BiGG, VMH, KEGG or MetaCyc, so a group may be only a fragment of its pathway.

reaction | equation | compartment | EC | gene rule | PMID
R42D0EFCB | H(+) + NADPH + dihydroxyacetone phosphate <-> NADP(+) + sn-glycerol 3-phosphate | cytoplasm | 1.1.1.94 | GPDA_ECOLI | -
RE311AD49 | H(+) + NADH + D-glyceraldehyde <-> NAD(+) + glycerol | cytoplasm | 1.1.1.21, 1.1.1.72 | FRMA_ECOLI | -
R923AD9F1 | ATP + glycerol -> H(+) + sn-glycerol 3-phosphate + ADP | cytoplasm | 2.7.1.30 | GLPK_ECOLI | -

Subsystem: seed:Glycerolipid and Glycerophospholipid Metabolism in Bacteria/Diacylglycerol to Diacylglycerol3P